Geraniol degradation in Zea mays
Subsystem of v1 (niazchebuet/mazie_CH), a genome-scale metabolic model of Zea mays. It holds 23 reactions and 9 genes.
The model file names no subsystems; reactions are grouped by the subsystem or pathway that their identifiers have in BiGG, VMH, KEGG or MetaCyc, so a group may be only a fragment of its pathway.

- 3-Hydroxy-3-(4-Methylpent-3-En-1-Yl)Glutaryl-CoA ⇌ H2O + 3-(4-Methylpent-3-En-1-Yl)Pent-2-Enedioyl-CoA in the  Bundle sheath cytosol. 3-(4-methylpent-3-en-1-yl)-pent-2-enedioyl-CoA hydro-lyase, encoded by LOC103648215.
- ATP + HCO3 + Geranoyl-CoA ⇌ ADP + Orthophosphate + 3-(4-Methylpent-3-En-1-Yl)Pent-2-Enedioyl-CoA in the  Bundle sheath cytosol. geranoyl-CoA carbon-dioxide ligase (ADP-forming), encoded by LOC100281617.
- 3-Hydroxy-3-(4-Methylpent-3-En-1-Yl)Glutaryl-CoA ⇌ H2O + 3-(4-Methylpent-3-En-1-Yl)Pent-2-Enedioyl-CoA in the  Bundle Sheath Peroxisome. 3-(4-methylpent-3-en-1-yl)-pent-2-enedioyl-CoA hydro-lyase, encoded by LOC103648215.
- ATP + HCO3 + Geranoyl-CoA ⇌ ADP + Orthophosphate + 3-(4-Methylpent-3-En-1-Yl)Pent-2-Enedioyl-CoA in the  Bundle Sheath Peroxisome. geranoyl-CoA carbon-dioxide ligase (ADP-forming), encoded by LOC100281617.
- 3-Hydroxy-3-(4-Methylpent-3-En-1-Yl)Glutaryl-CoA ⇌ H2O + 3-(4-Methylpent-3-En-1-Yl)Pent-2-Enedioyl-CoA in the  Mesophyll plastid. 3-(4-methylpent-3-en-1-yl)-pent-2-enedioyl-CoA hydro-lyase, encoded by LOC103648215.
- ATP + HCO3 + Geranoyl-CoA ⇌ Orthophosphate + ADP + 3-(4-Methylpent-3-En-1-Yl)Pent-2-Enedioyl-CoA in the  Mesophyll plastid. geranoyl-CoA carbon-dioxide ligase (ADP-forming), encoded by LOC100281617.
- NADP + Geraniol ⇌ H+ + NADPH + Geranial in the  Bundle sheath cytosol. geraniol NADP+ oxidoreductase, no gene assigned.
- H2O + NAD + Geranial → H+ + NADH + Geranic Acid in the  Bundle sheath cytosol. geranial NAD+ oxidoreductase, encoded by LOC541913.
- NADP + Geraniol ⇌ H+ + NADPH + Geranial in the  Mesophyll plastid. geraniol NADP+ oxidoreductase, no gene assigned.
- H2O + NAD + Geranial → NADH + H+ + Geranic Acid in the  Mesophyll plastid. geranial NAD+ oxidoreductase, encoded by LOC541913.
- H2O + NAD + Geranial → H+ + NADH + Geranic Acid in the  Bundle Sheath Peroxisome. geranial NAD+ oxidoreductase, encoded by LOC541913.
- 3-Hydroxy-3-(4-Methylpent-3-En-1-Yl)Glutaryl-CoA ⇌ Acet + 7-Methyl-3-Oxo-6-Octenoyl-CoA in the  Bundle sheath cytosol. 3-hydroxy-3-(4-methylpent-3-en-1-yl)glutaryl-CoA acetate-lyase (7-methyl-3-oxooct-6-enoyl-CoA-forming), no gene assigned.
- 3-Hydroxy-3-(4-Methylpent-3-En-1-Yl)Glutaryl-CoA ⇌ Acet + 7-Methyl-3-Oxo-6-Octenoyl-CoA in the  Bundle Sheath Peroxisome. 3-hydroxy-3-(4-methylpent-3-en-1-yl)glutaryl-CoA acetate-lyase (7-methyl-3-oxooct-6-enoyl-CoA-forming), no gene assigned.
- CoA + 7-Methyl-3-Oxo-6-Octenoyl-CoA → Acetyl-CoA + 5-Methylhex-4-Enoyl-CoA in the  Bundle Sheath Peroxisome. 7-methyl-3-oxo-6-octenoyl-CoA acetyl-CoA C-acyltransferase, encoded by GRMZM2G062029.
- FAD + 5-Methylhex-4-Enoyl-CoA ⇌ FADH2 + (2E)-5-Methylhexa-2,4-Dienoyl-CoA in the  Bundle Sheath Peroxisome. rxn07881, encoded by LOC100283443.
- H2O + (2E)-5-Methylhexa-2,4-Dienoyl-CoA → 3-Hydroxy-5-Methylhex-4-Enoyl-CoA in the  Bundle Sheath Peroxisome. 3-hydroxy-5-methylhex-4-enoyl-CoA hydro-lyase, encoded by LOC100283153 or LOC100284299.
- NAD + 3-Hydroxy-5-Methylhex-4-Enoyl-CoA ⇌ H+ + NADH + 5-Methyl-3-Oxo-4-Hexenoyl-CoA in the  Bundle Sheath Peroxisome. 3-hydroxy-5-methylhex-4-enoyl-CoA NAD+ oxidoreductase, encoded by LOC103630229 or LOC100285945.
- CoA + 5-Methyl-3-Oxo-4-Hexenoyl-CoA → Acetyl-CoA + 3-Methyl-Crotonyl-CoA in the  Bundle Sheath Peroxisome. 3-methylcrotonyl-CoA acetyl-CoA C-acyltransferase, encoded by GRMZM2G062029.
- 3-Hydroxy-3-(4-Methylpent-3-En-1-Yl)Glutaryl-CoA ⇌ Acet + 7-Methyl-3-Oxo-6-Octenoyl-CoA in the  Mesophyll plastid. 3-hydroxy-3-(4-methylpent-3-en-1-yl)glutaryl-CoA acetate-lyase (7-methyl-3-oxooct-6-enoyl-CoA-forming), no gene assigned.
- FAD + 5-Methylhex-4-Enoyl-CoA ⇌ FADH2 + (2E)-5-Methylhexa-2,4-Dienoyl-CoA in the  Bundle sheath cytosol. rxn07881, encoded by LOC100283443.
- H2O + (2E)-5-Methylhexa-2,4-Dienoyl-CoA → 3-Hydroxy-5-Methylhex-4-Enoyl-CoA in the  Bundle sheath cytosol. 3-hydroxy-5-methylhex-4-enoyl-CoA hydro-lyase, encoded by LOC100283153 or LOC100284299.
- FAD + 5-Methylhex-4-Enoyl-CoA ⇌ FADH2 + (2E)-5-Methylhexa-2,4-Dienoyl-CoA in the  Mesophyll plastid. rxn07881, encoded by LOC100283443.
- H2O + (2E)-5-Methylhexa-2,4-Dienoyl-CoA → 3-Hydroxy-5-Methylhex-4-Enoyl-CoA in the  Mesophyll plastid. 3-hydroxy-5-methylhex-4-enoyl-CoA hydro-lyase, encoded by LOC100283153 or LOC100284299.

Genes: LOC103648215, LOC100281617, LOC541913, GRMZM2G062029, LOC100283443, LOC100283153, LOC100284299, LOC103630229, LOC100285945